Transport, periplasmatic in Pseudomonas aeruginosa 213BR (part 1 of 2)
Subsystem of AGORA2 Pseudomonas aeruginosa 213BR, a genome-scale metabolic model of Pseudomonas aeruginosa 213BR, version 2.01. It holds 353 reactions.
Reactions are grouped by the subsystem they have in other AGORA2 strains.

1. 1,5-Diaminopentane diffusion extracellular to periplasm
   1,5-Diaminopentane [extracellular] <-> 1,5-Diaminopentane [periplasm]

2. Lysine/Cadaverine antiporter, periplasmatic
   1,5-Diaminopentane [cytoplasm] + H+ [periplasm] + L-lysine [periplasm] <-> 1,5-Diaminopentane [periplasm] + H+ [cytoplasm] + L-lysine [cytoplasm]

3. L-lysine reversible transport via proton symport, periplasmatic
   H+ [periplasm] + L-lysine [periplasm] <-> H+ [cytoplasm] + L-lysine [cytoplasm]

4. L-lysine transport out via proton antiport (cytoplasm to extracellular), periplasmatic
   H+ [periplasm] + L-lysine [cytoplasm] -> H+ [cytoplasm] + L-lysine [periplasm]

5. L-lysine diffusion extracellular to periplasm
   L-lysine [extracellular] <-> L-lysine [periplasm]

6. 1,5-Diaminopentane (cadaverine) export, periplasmatic
   1,5-Diaminopentane [cytoplasm] -> 1,5-Diaminopentane [periplasm]

7. 2-Hydroxyphenylacetate diffusion extracellular to periplasm
   2-Hydroxyphenylacetate [extracellular] <-> 2-Hydroxyphenylacetate [periplasm]

8. 2-Hydroxyphenylacetate transport in via proton symport reversible, periplasmatic
   2-Hydroxyphenylacetate [periplasm] + H+ [periplasm] <-> 2-Hydroxyphenylacetate [cytoplasm] + H+ [cytoplasm]

9. (3,4-dihydroxyphenyl)acetate diffusion extracellular to periplasm
   (3,4-dihydroxyphenyl)acetate [extracellular] <-> (3,4-dihydroxyphenyl)acetate [periplasm]

10. (3,4-dihydroxyphenyl)acetate transport in via proton symport reversible, periplasmatic
   (3,4-dihydroxyphenyl)acetate [periplasm] + H+ [periplasm] <-> (3,4-dihydroxyphenyl)acetate [cytoplasm] + H+ [cytoplasm]

11. 3-Hydroxyphenylacetate diffusion extracellular to periplasm
   3-Hydroxyphenylacetate [extracellular] <-> 3-Hydroxyphenylacetate [periplasm]

12. 3-Hydroxyphenylacetate transport in via proton symport reversible, periplasmatic
   3-Hydroxyphenylacetate [periplasm] + H+ [periplasm] <-> 3-Hydroxyphenylacetate [cytoplasm] + H+ [cytoplasm]

13. 4-Aminobutanoate diffusion extracellular to periplasm
   4-Aminobutanoate [extracellular] <-> 4-Aminobutanoate [periplasm]

14. Transport of 4-Aminobutyrate  via Proton Symport, Reversible, periplasmatic
   4-Aminobutanoate [periplasm] + H+ [periplasm] <-> 4-Aminobutanoate [cytoplasm] + H+ [cytoplasm]

15. 4-hydroxyphenylacetate diffusion extracellular to periplasm
   4-hydroxyphenylacetate [extracellular] <-> 4-hydroxyphenylacetate [periplasm]

16. hydroxyphenylacetate transport in via proton symporter, periplasmatic
   4-hydroxyphenylacetate [periplasm] + H+ [periplasm] <-> 4-hydroxyphenylacetate [cytoplasm] + H+ [cytoplasm]

17. 5-Fluorouracil diffusion extracellular to periplasm
   5-Fluorouracil [extracellular] <-> 5-Fluorouracil [periplasm]

18. 5-Fluorouracil transport via Faciliated Diffusion, periplasmatic
   5-Fluorouracil [periplasm] <-> 5-Fluorouracil [cytoplasm]

19. acetoacetate diffusion extracellular to periplasm
   Acetoacetate [extracellular] <-> Acetoacetate [periplasm]

20. Acetoacetate Transport via Proton Symport, periplasmatic
   Acetoacetate [periplasm] + H+ [periplasm] <-> Acetoacetate [cytoplasm] + H+ [cytoplasm]

21. acetaldehyde diffusion extracellular to periplasm
   Acetaldehyde [extracellular] <-> Acetaldehyde [periplasm]

22. Acetaldehyde Reversible Transport, periplasmatic
   Acetaldehyde [periplasm] <-> Acetaldehyde [cytoplasm]

23. N-acetyl-D-glucosamine diffusion extracellular to periplasm
   N-acetyl-D-glucosamine [extracellular] <-> N-acetyl-D-glucosamine [periplasm]

24. N-Acetyl-D-glucosamine transport via PEP:Pyr PTS, periplasmatic
   N-acetyl-D-glucosamine [periplasm] + Phosphoenolpyruvate [cytoplasm] -> N-acetyl-D-glucosamine 6-phosphate(2-) [cytoplasm] + Pyruvate [cytoplasm]

25. Transport of Pyruvate Reversible via Proton Symport, periplasmatic
   H+ [periplasm] + Pyruvate [periplasm] <-> H+ [cytoplasm] + Pyruvate [cytoplasm]

26. acetate diffusion extracellular to periplasm
   Acetate [extracellular] <-> Acetate [periplasm]

27. acetate transporter, periplasmatic
   Acetate [periplasm] <-> Acetate [cytoplasm]

28. Adenine diffusion extracellular to periplasm
   Adenine [extracellular] <-> Adenine [periplasm]

29. Adenosylcobalamin diffusion extracellular to periplasm
   Adenosylcobalamin [extracellular] <-> Adenosylcobalamin [periplasm]

30. Adenosylcobalamin transport via ABC system, periplasmatic
   Adenosylcobalamin [periplasm] + ATP [cytoplasm] + H2O [cytoplasm] -> Adenosylcobalamin [cytoplasm] + ADP [cytoplasm] + H+ [cytoplasm] + phosphate [cytoplasm]

31. Release of B12 by SIMPle Diffusion, periplasmatic
   Adenosylcobalamin [cytoplasm] -> Adenosylcobalamin [periplasm]

32. 2-Oxoglutarate diffusion extracellular to periplasm
   2-Oxoglutarate [extracellular] <-> 2-Oxoglutarate [periplasm]

33. 2-oxoglutarate reversible transport via symport, periplasmatic
   2-Oxoglutarate [periplasm] + H+ [periplasm] <-> 2-Oxoglutarate [cytoplasm] + H+ [cytoplasm]

34. L-alanyl-L-aspartate diffusion extracellular to periplasm
   L-alanyl-L-aspartate [extracellular] <-> L-alanyl-L-aspartate [periplasm]

35. L-alanyl-L-aspartate transport via ABC system, periplasmatic
   L-alanyl-L-aspartate [periplasm] + ATP [cytoplasm] + H2O [cytoplasm] -> ADP [cytoplasm] + L-alanyl-L-aspartate [cytoplasm] + H+ [cytoplasm] + phosphate [cytoplasm]

36. L-alanyl-L-glutamine diffusion extracellular to periplasm
   L-alanyl-L-glutamine [extracellular] <-> L-alanyl-L-glutamine [periplasm]

37. L-alanyl-L-glutamine transport via ABC system, periplasmatic
   L-alanyl-L-glutamine [periplasm] + ATP [cytoplasm] + H2O [cytoplasm] -> ADP [cytoplasm] + L-alanyl-L-glutamine [cytoplasm] + H+ [cytoplasm] + phosphate [cytoplasm]

38. L-alanyl-L-glutamate diffusion extracellular to periplasm
   L-alanyl-L-glutamate [extracellular] <-> L-alanyl-L-glutamate [periplasm]

39. L-alanyl-L-glutamate transport via ABC system, periplasmatic
   L-alanyl-L-glutamate [periplasm] + ATP [cytoplasm] + H2O [cytoplasm] -> ADP [cytoplasm] + L-alanyl-L-glutamate [cytoplasm] + H+ [cytoplasm] + phosphate [cytoplasm]

40. L-alanylglycine diffusion extracellular to periplasm
   L-alanylglycine [extracellular] <-> L-alanylglycine [periplasm]

41. L-alanylglycine transport via ABC system, periplasmatic
   L-alanylglycine [periplasm] + ATP [cytoplasm] + H2O [cytoplasm] -> ADP [cytoplasm] + L-alanylglycine [cytoplasm] + H+ [cytoplasm] + phosphate [cytoplasm]

42. L-alanyl-L-histidine diffusion extracellular to periplasm
   L-alanyl-L-histidine [extracellular] <-> L-alanyl-L-histidine [periplasm]

43. L-alanyl-L-histidine transport via ABC system, periplasmatic
   L-alanyl-L-histidine [periplasm] + ATP [cytoplasm] + H2O [cytoplasm] -> ADP [cytoplasm] + L-alanyl-L-histidine [cytoplasm] + H+ [cytoplasm] + phosphate [cytoplasm]

44. L-alanyl-L-leucine diffusion extracellular to periplasm
   L-alanyl-L-leucine [extracellular] <-> L-alanyl-L-leucine [periplasm]

45. L-alanyl-L-leucine transport via ABC system, periplasmatic
   L-alanyl-L-leucine [periplasm] + ATP [cytoplasm] + H2O [cytoplasm] -> ADP [cytoplasm] + L-alanyl-L-leucine [cytoplasm] + H+ [cytoplasm] + phosphate [cytoplasm]

46. L-alanyl-L-threonine diffusion extracellular to periplasm
   L-alanyl-L-threonine [extracellular] <-> L-alanyl-L-threonine [periplasm]

47. L-alanyl-L-threonine transport via ABC system, periplasmatic
   L-alanyl-L-threonine [periplasm] + ATP [cytoplasm] + H2O [cytoplasm] -> ADP [cytoplasm] + L-alanyl-L-threonine [cytoplasm] + H+ [cytoplasm] + phosphate [cytoplasm]

48. L-alanine diffusion extracellular to periplasm
   L-alanine [extracellular] <-> L-alanine [periplasm]

49. L-Alanine Reversible Transport via Proton Symport, periplasmatic
   L-alanine [periplasm] + H+ [periplasm] <-> L-alanine [cytoplasm] + H+ [cytoplasm]

50. Allantoin diffusion extracellular to periplasm
   Allantoin [extracellular] <-> Allantoin [periplasm]

51. Allatoin transport in via proton symport, periplasmatic
   Allantoin [periplasm] + H+ [periplasm] <-> Allantoin [cytoplasm] + H+ [cytoplasm]

52. Arbutin diffusion extracellular to periplasm
   Arbutin [extracellular] <-> Arbutin [periplasm]

53. arbutin transport via PEP:Pyr PTS, periplasmatic
   Arbutin [periplasm] + Phosphoenolpyruvate [cytoplasm] -> Arbutin 6-phosphate [cytoplasm] + Pyruvate [cytoplasm]

54. L-arginine diffusion extracellular to periplasm
   L-arginine [extracellular] <-> L-arginine [periplasm]

55. L arginine transport in via proton symport, periplasmatic
   L-arginine [periplasm] + H+ [periplasm] -> L-arginine [cytoplasm] + H+ [cytoplasm]

56. Y+Lat2 Utilized Transport, periplasmatic
   L-arginine [periplasm] + Ornithine [cytoplasm] <-> L-arginine [cytoplasm] + Ornithine [periplasm]

57. orntithine reversible transport in via proton symport, periplasmatic
   H+ [periplasm] + Ornithine [periplasm] <-> H+ [cytoplasm] + Ornithine [cytoplasm]

58. Ornithine diffusion extracellular to periplasm
   Ornithine [extracellular] <-> Ornithine [periplasm]

59. L-asparagine diffusion extracellular to periplasm
   L-asparagine [extracellular] <-> L-asparagine [periplasm]

60. L-asparagine reversible transport via proton symport, periplasmatic
   L-asparagine [periplasm] + H+ [periplasm] <-> L-asparagine [cytoplasm] + H+ [cytoplasm]

61. L-aspartate diffusion extracellular to periplasm
   L-aspartate [extracellular] <-> L-aspartate [periplasm]

62. L-aspartate transport via ABC system, periplasmatic, EC 3.6.3.21
   L-aspartate [periplasm] + ATP [cytoplasm] + H2O [cytoplasm] -> ADP [cytoplasm] + L-aspartate [cytoplasm] + H+ [cytoplasm] + phosphate [cytoplasm]

63. L-aspartate reversible transport via proton symport, periplasmatic
   L-aspartate [periplasm] + H+ [periplasm] <-> L-aspartate [cytoplasm] + H+ [cytoplasm]

64. Aspartate transport via proton symport (2 H) irreversible, periplasmatic
   L-aspartate [periplasm] + 2 H+ [periplasm] -> L-aspartate [cytoplasm] + 2 H+ [cytoplasm]

65. (R)-3-hydroxybutyrate diffusion extracellular to periplasm
   (R)-3-hydroxybutyrate [extracellular] <-> (R)-3-hydroxybutyrate [periplasm]

66. Transport of (R)-3-hydroxybutanoate [extraorganism-cytosol](passive), periplasmatic
   (R)-3-hydroxybutyrate [periplasm] <-> (R)-3-hydroxybutyrate [cytoplasm]

67. N(alpha)-Benzyloxycarbonyl-L-leucine transport via proton symport, periplasmatic
   N(alpha)-Benzyloxycarbonyl-L-leucine [periplasm] + H+ [periplasm] <-> N(alpha)-Benzyloxycarbonyl-L-leucine [cytoplasm] + H+ [cytoplasm]

68. R 2 3 Butanediol diffusion extracellular to periplasm
   R R 2 3 Butanediol [extracellular] <-> R R 2 3 Butanediol [periplasm]

69. R R butanediol transport inout via diffusion reversible, periplasmatic
   R R 2 3 Butanediol [cytoplasm] <-> R R 2 3 Butanediol [periplasm]

70. butanesulfonate diffusion extracellular to periplasm
   butanesulfonate [extracellular] <-> butanesulfonate [periplasm]

71. butanesulfonate transport via ABC system, periplasmatic
   ATP [cytoplasm] + butanesulfonate [periplasm] + H2O [cytoplasm] -> ADP [cytoplasm] + butanesulfonate [cytoplasm] + H+ [cytoplasm] + phosphate [cytoplasm]

72. butyrate diffusion extracellular to periplasm
   Butyrate [extracellular] <-> Butyrate [periplasm]

73. Butyrate transport via proton symport, periplasmatic
   Butyrate [periplasm] + H+ [periplasm] -> Butyrate [cytoplasm] + H+ [cytoplasm]

74. Benzamide transport via proton symport, periplasm
   Benzamide [periplasm] + H+ [periplasm] <-> Benzamide [cytoplasm] + H+ [cytoplasm]

75. beta-glucuronidase reaction product export Benzoate, periplasmatic
   benzoate [cytoplasm] -> benzoate [periplasm]

76. benzoate diffusion extracellular to periplasm
   benzoate [extracellular] <-> benzoate [periplasm]

77. chenodeoxycholate diffusion extracellular to periplasm
   chenodeoxycholate [extracellular] <-> chenodeoxycholate [periplasm]

78. calcium(2+) diffusion extracellular to periplasm, EC 3.6.3.8
   calcium(2+) [extracellular] <-> calcium(2+) [periplasm]

79. Calcium transport via proton antiport, irreversible, periplasmatic
   calcium(2+) [periplasm] + H+ [cytoplasm] -> calcium(2+) [cytoplasm] + H+ [periplasm]

80. Cob(I)alamin diffusion extracellular to periplasm
   Cob(I)alamin [extracellular] <-> Cob(I)alamin [periplasm]

81. Cob(1)alamin transport via ABC system, periplasmatic, EC 3.6.3.33
   ATP [cytoplasm] + Cob(I)alamin [periplasm] + H2O [cytoplasm] -> ADP [cytoplasm] + Cob(I)alamin [cytoplasm] + H+ [cytoplasm] + phosphate [cytoplasm]

82. Cobalamin secretion, periplasmatic
   Cob(I)alamin [cytoplasm] -> Cob(I)alamin [periplasm]

83. Cob(II)alamin diffusion extracellular to periplasm
   Cob(II)alamin [extracellular] <-> Cob(II)alamin [periplasm]

84. Cob(II)alamin transport via ABC system, periplasmatic
   ATP [cytoplasm] + Cob(II)alamin [periplasm] + H2O [cytoplasm] -> ADP [cytoplasm] + Cob(II)alamin [cytoplasm] + H+ [cytoplasm] + phosphate [cytoplasm]

85. cadmium transport out via ABC system, periplasmatic
   ATP [cytoplasm] + Cadmium [cytoplasm] + H2O [cytoplasm] -> ADP [cytoplasm] + Cadmium [periplasm] + H+ [cytoplasm] + phosphate [cytoplasm]

86. cadmium transport out via antiport, reversible, periplasmatic
   Cadmium [cytoplasm] + H+ [periplasm] + potassium [periplasm] <-> Cadmium [periplasm] + H+ [cytoplasm] + potassium [cytoplasm]

87. Cadmium diffusion extracellular to periplasm
   Cadmium [extracellular] <-> Cadmium [periplasm]

88. potassium transport via uniport reversible (facilitated diffusion), periplasmatic
   potassium [periplasm] <-> potassium [cytoplasm]

89. potassium proton antiporter irreversible, periplasmatic
   H+ [periplasm] + potassium [cytoplasm] -> H+ [cytoplasm] + potassium [periplasm]

90. potassium diffusion extracellular to periplasm
   potassium [extracellular] <-> potassium [periplasm]

91. ZN2t4, periplasmatic
   H+ [periplasm] + potassium [periplasm] + Zinc [cytoplasm] <-> H+ [cytoplasm] + potassium [cytoplasm] + Zinc [periplasm]

92. Zinc diffusion extracellular to periplasm
   Zinc [extracellular] <-> Zinc [periplasm]

93. zinc transport via ABC system, periplasmatic, EC 3.6.3.5
   ATP [cytoplasm] + H2O [cytoplasm] + Zinc [periplasm] -> ADP [cytoplasm] + H+ [cytoplasm] + phosphate [cytoplasm] + Zinc [cytoplasm]

94. L-cysteinylglycine diffusion extracellular to periplasm
   L-cysteinylglycine [extracellular] <-> L-cysteinylglycine [periplasm]

95. L-cysteinylglycine transport via ABC system, periplasmatic
   ATP [cytoplasm] + L-cysteinylglycine [periplasm] + H2O [cytoplasm] -> ADP [cytoplasm] + L-cysteinylglycine [cytoplasm] + H+ [cytoplasm] + phosphate [cytoplasm]

96. Cholate diffusion extracellular to periplasm
   Cholate [extracellular] <-> Cholate [periplasm]

97. Choline diffusion extracellular to periplasm
   Choline [extracellular] <-> Choline [periplasm]

98. choline transport via proton symport, reversible, periplasmatic
   Choline [periplasm] + H+ [periplasm] <-> Choline [cytoplasm] + H+ [cytoplasm]

99. Citrate diffusion extracellular to periplasm
   Citrate [extracellular] <-> Citrate [periplasm]

100. citrate transport in via proton symport, periplasmatic
   Citrate [periplasm] + H+ [periplasm] -> Citrate [cytoplasm] + H+ [cytoplasm]

101. Chloride diffusion extracellular to periplasm
   Chloride [extracellular] <-> Chloride [periplasm]

102. Major Facilitator(MFS) TCDB:2.A.1.14.6, periplasmatic
   Chloride [periplasm] <-> Chloride [cytoplasm]

103. carbon dioxide diffusion extracellular to periplasm
   CO2 [extracellular] <-> CO2 [periplasm]

104. CO2 Transporter via Diffusion, periplasmatic
   CO2 [periplasm] <-> CO2 [cytoplasm]

105. Co2+ diffusion extracellular to periplasm
   Co2+ [extracellular] <-> Co2+ [periplasm]

106. cobalt transport in/out via permease (no H+), periplasmatic
   Co2+ [cytoplasm] <-> Co2+ [periplasm]

107. cytosine diffusion extracellular to periplasm
   cytosine [extracellular] <-> cytosine [periplasm]

108. cytosine transport in via proton symport, periplasmatic
   cytosine [periplasm] + H+ [periplasm] -> cytosine [cytoplasm] + H+ [cytoplasm]

109. Cu2+ diffusion extracellular to periplasm
   Cu2+ [extracellular] <-> Cu2+ [periplasm]

110. Copper transport via ABC system, periplasmatic
   ATP [cytoplasm] + Cu2+ [periplasm] + H2O [cytoplasm] -> ADP [cytoplasm] + Cu2+ [cytoplasm] + H+ [cytoplasm] + phosphate [cytoplasm]

111. Copper export via ATPase, periplasmatic
   ATP [cytoplasm] + Cu2+ [cytoplasm] + H2O [cytoplasm] -> ADP [cytoplasm] + Cu2+ [periplasm] + H+ [cytoplasm] + phosphate [cytoplasm]

112. deoxycholic acid diffusion extracellular to periplasm
   deoxycholic acid [extracellular] <-> deoxycholic acid [periplasm]

113. glycochenodeoxycholate diffusion extracellular to periplasm
   glycochenodeoxycholate [extracellular] <-> glycochenodeoxycholate [periplasm]

114. 5,6-Dihydro-5-fluorouracil diffusion extracellular to periplasm
   5,6-Dihydro-5-fluorouracil [extracellular] <-> 5,6-Dihydro-5-fluorouracil [periplasm]

115. 5,6-Dihydro 5-Fluoro Uracil Transport via Faciliated Diffusion, periplasmatic
   5,6-Dihydro-5-fluorouracil [periplasm] <-> 5,6-Dihydro-5-fluorouracil [cytoplasm]

116. 1,4-Dihydroxy-2-naphthoyl-CoA diffusion extracellular to periplasm
   1,4-Dihydroxy-2-naphthoyl-CoA [extracellular] <-> 1,4-Dihydroxy-2-naphthoyl-CoA [periplasm]

117. Transport of 1,4-Dihydroxy-2-naphthoyl-CoA, hypothetical reaction, periplasmatic
   1,4-Dihydroxy-2-naphthoyl-CoA [periplasm] <-> 1,4-Dihydroxy-2-naphthoyl-CoA [cytoplasm]

118. 2-deoxy-D-ribose diffusion extracellular to periplasm
   2-deoxy-D-ribose [extracellular] <-> 2-deoxy-D-ribose [periplasm]

119. Deoxyribose transport via ABC system, periplasmatic
   ATP [cytoplasm] + 2-deoxy-D-ribose [periplasm] + H2O [cytoplasm] -> ADP [cytoplasm] + 2-deoxy-D-ribose [cytoplasm] + H+ [cytoplasm] + phosphate [cytoplasm]

120. etha[c] diffusion extracellular to periplasm
   Ethanolamine [extracellular] <-> Ethanolamine [periplasm]

121. Ethanolamine transport in via proton symport, periplasmatic
   Ethanolamine [periplasm] + H+ [periplasm] -> Ethanolamine [cytoplasm] + H+ [cytoplasm]

122. ethanesulfonate diffusion extracellular to periplasm
   ethanesulfonate [extracellular] <-> ethanesulfonate [periplasm]

123. ethanesulfonate transport via ABC system, periplasmatic
   ATP [cytoplasm] + ethanesulfonate [periplasm] + H2O [cytoplasm] -> ADP [cytoplasm] + ethanesulfonate [cytoplasm] + H+ [cytoplasm] + phosphate [cytoplasm]

124. ethanol diffusion extracellular to periplasm
   Ethanol [extracellular] <-> Ethanol [periplasm]

125. ethanol reversible transport via proton symport, periplasmatic
   Ethanol [periplasm] + H+ [periplasm] <-> Ethanol [cytoplasm] + H+ [cytoplasm]

126. formaldehyde diffusion extracellular to periplasm
   formaldehyde [extracellular] <-> formaldehyde [periplasm]

127. Free Diffusion, periplasmatic
   formaldehyde [periplasm] <-> formaldehyde [cytoplasm]

128. 5-Fluorocytosine diffusion extracellular to periplasm
   5-Fluorocytosine [extracellular] <-> 5-Fluorocytosine [periplasm]

129. 5-fluorocytosine transport via Faciliated Diffusion, periplasmatic
   5-Fluorocytosine [periplasm] <-> 5-Fluorocytosine [cytoplasm]

130. Fe2+ diffusion extracellular to periplasm
   Fe2+ [extracellular] <-> Fe2+ [periplasm]

131. iron (II) transport via ABC system, periplasmatic
   ATP [cytoplasm] + Fe2+ [periplasm] + H2O [cytoplasm] -> ADP [cytoplasm] + Fe2+ [cytoplasm] + H+ [cytoplasm] + phosphate [cytoplasm]

132. Fe3+ diffusion extracellular to periplasm
   Fe3+ [extracellular] <-> Fe3+ [periplasm]

133. iron (III) transport via ABC system, periplasmatic, EC 3.6.3.30
   ATP [cytoplasm] + Fe3+ [periplasm] + H2O [cytoplasm] -> ADP [cytoplasm] + Fe3+ [cytoplasm] + H+ [cytoplasm] + phosphate [cytoplasm]

134. D-Fructose diffusion extracellular to periplasm
   D-Fructose [extracellular] <-> D-Fructose [periplasm]

135. D-fructose transport via PEP:Pyr PTS, periplasmatic
   D-Fructose [periplasm] + Phosphoenolpyruvate [cytoplasm] -> D-Fructose 1-phosphate [cytoplasm] + Pyruvate [cytoplasm]

136. Fumarate diffusion extracellular to periplasm
   Fumarate [extracellular] <-> Fumarate [periplasm]

137. Fumarate transport via proton symport (2 H), periplasmatic
   Fumarate [periplasm] + 2 H+ [periplasm] -> Fumarate [cytoplasm] + 2 H+ [cytoplasm]

138. fumarate reversible transport via symport, periplasmatic
   Fumarate [periplasm] + H+ [periplasm] <-> Fumarate [cytoplasm] + H+ [cytoplasm]

139. galactitol diffusion extracellular to periplasm
   galactitol [extracellular] <-> galactitol [periplasm]

140. Galactitol transport via PEP:Pyr PTS, periplasmatic
   galactitol [periplasm] + Phosphoenolpyruvate [cytoplasm] -> Galactitol 1-phosphate [cytoplasm] + Pyruvate [cytoplasm]

141. D-Glucosamine diffusion extracellular to periplasm
   D-Glucosamine [extracellular] <-> D-Glucosamine [periplasm]

142. D-glucosamine transport via PEP:Pyr PTS, periplasmatic
   D-Glucosamine [periplasm] + Phosphoenolpyruvate [cytoplasm] -> D-Glucosamine 6-phosphate [cytoplasm] + Pyruvate [cytoplasm]

143. Glycocholate diffusion extracellular to periplasm
   glycocholate [extracellular] <-> glycocholate [periplasm]

144. D-gluconate diffusion extracellular to periplasm
   D-gluconate [extracellular] <-> D-gluconate [periplasm]

145. D-gluconate transport via proton symport, reversible, periplasmatic
   D-gluconate [periplasm] + H+ [periplasm] <-> D-gluconate [cytoplasm] + H+ [cytoplasm]

146. D-glucose diffusion extracellular to periplasm
   D-glucose [extracellular] <-> D-glucose [periplasm]

147. D-glucose transport via PEP:Pyr PTS, periplasmatic
   D-glucose [periplasm] + Phosphoenolpyruvate [cytoplasm] -> D-Glucose 6-phosphate [cytoplasm] + Pyruvate [cytoplasm]

148. L-glutamate diffusion extracellular to periplasm
   L-glutamate [extracellular] <-> L-glutamate [periplasm]

149. L-glutamate transport via ABC system, periplasmatic, EC 3.6.3.21
   ATP [cytoplasm] + L-glutamate [periplasm] + H2O [cytoplasm] -> ADP [cytoplasm] + L-glutamate [cytoplasm] + H+ [cytoplasm] + phosphate [cytoplasm]

150. L-glutamate transport via proton symport, reversible, periplasmatic
   L-glutamate [periplasm] + H+ [periplasm] <-> L-glutamate [cytoplasm] + H+ [cytoplasm]

151. Major Facilitator (Mfs) Tcdb:2.A.18.6.3, periplasmatic
   L-glutamate [periplasm] + Sodium [periplasm] -> L-glutamate [cytoplasm] + Sodium [cytoplasm]

152. Glycyl-L-asparagine diffusion extracellular to periplasm
   Glycyl-L-asparagine [extracellular] <-> Glycyl-L-asparagine [periplasm]

153. Glycyl-L-asparagine transport via ABC system, periplasmatic
   ATP [cytoplasm] + Glycyl-L-asparagine [periplasm] + H2O [cytoplasm] -> ADP [cytoplasm] + Glycyl-L-asparagine [cytoplasm] + H+ [cytoplasm] + phosphate [cytoplasm]

154. Glycyl-L-aspartate diffusion extracellular to periplasm
   Glycyl-L-aspartate [extracellular] <-> Glycyl-L-aspartate [periplasm]

155. Glycyl-L-aspartate transport via ABC system, periplasmatic
   ATP [cytoplasm] + Glycyl-L-aspartate [periplasm] + H2O [cytoplasm] -> ADP [cytoplasm] + Glycyl-L-aspartate [cytoplasm] + H+ [cytoplasm] + phosphate [cytoplasm]

156. glycine betaine diffusion extracellular to periplasm
   glycine betaine [extracellular] <-> glycine betaine [periplasm]

157. Glycine betaine transport via ABC system, periplasmatic
   ATP [cytoplasm] + glycine betaine [periplasm] + H2O [cytoplasm] -> ADP [cytoplasm] + glycine betaine [cytoplasm] + H+ [cytoplasm] + phosphate [cytoplasm]

158. Glycerol 3-phosphate diffusion extracellular to periplasm
   Glycerol 3-phosphate [extracellular] <-> Glycerol 3-phosphate [periplasm]

159. glycerol-3-phosphate transport in via proton symport irreversible, periplasmatic
   Glycerol 3-phosphate [periplasm] + H+ [periplasm] -> Glycerol 3-phosphate [cytoplasm] + H+ [cytoplasm]

160. Gly-Cys diffusion extracellular to periplasm
   Gly-Cys [extracellular] <-> Gly-Cys [periplasm]

161. Gly-Cys ABC transporter, periplasmatic
   ATP [cytoplasm] + Gly-Cys [periplasm] + H2O [cytoplasm] -> ADP [cytoplasm] + Gly-Cys [cytoplasm] + H+ [cytoplasm] + phosphate [cytoplasm]

162. Glycerol diffusion extracellular to periplasm
   Glycerol [extracellular] <-> Glycerol [periplasm]

163. Glycerol Transport via Channel, periplasmatic
   Glycerol [cytoplasm] <-> Glycerol [periplasm]

164. Glycyl-L-glutamine diffusion extracellular to periplasm
   Glycyl-L-glutamine [extracellular] <-> Glycyl-L-glutamine [periplasm]

165. Glycyl-L-glutamine transport via ABC system, periplasmatic
   ATP [cytoplasm] + Glycyl-L-glutamine [periplasm] + H2O [cytoplasm] -> ADP [cytoplasm] + Glycyl-L-glutamine [cytoplasm] + H+ [cytoplasm] + phosphate [cytoplasm]

166. Glycyl-L-glutamate diffusion extracellular to periplasm
   Glycyl-L-glutamate [extracellular] <-> Glycyl-L-glutamate [periplasm]

167. Glycyl-L-glutamate transport via ABC system, periplasmatic
   ATP [cytoplasm] + Glycyl-L-glutamate [periplasm] + H2O [cytoplasm] -> ADP [cytoplasm] + Glycyl-L-glutamate [cytoplasm] + H+ [cytoplasm] + phosphate [cytoplasm]

168. Glycylleucine diffusion extracellular to periplasm
   Glycylleucine [extracellular] <-> Glycylleucine [periplasm]

169. Transport of Glycylleucine by the Apical Pept1 Amino Acid Transporters, periplasmatic
   Glycylleucine [periplasm] + H+ [periplasm] -> Glycylleucine [cytoplasm] + H+ [cytoplasm]

170. Glycyl-L-methionine diffusion extracellular to periplasm
   Glycyl-L-methionine [extracellular] <-> Glycyl-L-methionine [periplasm]

171. Glycyl-L-methionine transport via ABC system, periplasmatic
   ATP [cytoplasm] + Glycyl-L-methionine [periplasm] + H2O [cytoplasm] -> ADP [cytoplasm] + Glycyl-L-methionine [cytoplasm] + H+ [cytoplasm] + phosphate [cytoplasm]

172. Glycylphenylalanine diffusion extracellular to periplasm
   Glycylphenylalanine [extracellular] <-> Glycylphenylalanine [periplasm]

173. Glycyl-L-phenylalanine transport via ABC system, periplasmatic
   ATP [cytoplasm] + Glycylphenylalanine [periplasm] + H2O [cytoplasm] -> ADP [cytoplasm] + Glycylphenylalanine [cytoplasm] + H+ [cytoplasm] + phosphate [cytoplasm]